AGORA2 Streptococcus agalactiae LMG 15083: Galactose metabolism
Organism: Streptococcus agalactiae LMG 15083
8 reactions and 12 genes.

1. 2-dehydro-3-deoxy-6-phosphogalactonate aldolase (DDPGALA), EC 4.1.2.21
   2-Dehydro-3-deoxy-D-galactonate 6-phosphate ⇌ Glyceraldehyde 3-phosphate + Pyruvate  (cytosol)
   Genes: SAG0082_RS0106435 or WP_000358074.1
   MetaNetX MNXR55208

2. Tagatose-bisphosphate aldolase (TGBPA), EC 4.1.2.40
   D-Tagatose 1,6-biphosphate ⇌ Dihydroxyacetone phosphate + Glyceraldehyde 3-phosphate  (cytosol)
   Genes: SAG0082_RS0103880
   MetaNetX MNXR51075

3. galactose-6-phosphate isomerase (GAL6PI), EC 5.3.1.26
   6-Phospho-D-galactose ⇌ D-Tagatose 6-phosphate  (cytosol)
   Genes: SAG0082_RS0103865 or SAG0082_RS0103870
   MetaNetX MNXR55526

4. Galactokinase (GALK), EC 2.7.1.6
   ATP + D-Galactose → ADP + D-galactopyranose 1-phosphate + H+  (cytosol)
   MetaNetX MNXR32659

5. Galactose-1-Phosphate Uridylyltransferase (GALT), EC 2.7.7.10, 2.7.7.64
   D-galactopyranose 1-phosphate + H+ + UTP ⇌ Diphosphate + UDP-D-galactose(2-)  (cytosol)
   Genes: WP_000978442.1 or SAG0082_RS0105535 or SAG0082_RS0108100
   Rhea 14212; KEGG R00502; MetaNetX MNXR100014

6. UDPglucose 4-Epimerase (UDPG4E), EC 5.1.3.2
   UDPglucose ⇌ UDP-D-galactose(2-)  (cytosol)
   Genes: SAG0082_RS0105530 or SAG0082_RS0103905
   KEGG R00291; MetaNetX MNXR105057

7. UDPglucose-Hexose-1-Phosphate Uridylyltransferase (UGLT), EC 2.7.7.12
   D-galactopyranose 1-phosphate + UDPglucose ⇌ D-Glucose 1-phosphate + UDP-D-galactose(2-)  (cytosol)
   KEGG R00955; MetaNetX MNXR105090

8. UTP-Glucose-1-Phosphate Uridylyltransferase (GALU), EC 2.7.7.9
   D-Glucose 1-phosphate + H+ + UTP ⇌ Diphosphate + UDPglucose  (cytosol)
   Genes: galU or SAG0082_RS0104270
   MetaNetX MNXR69105